Cardiolipin Biosynthesis CL(a-13:0/a-21:0/i-17:0/a-17:0)[rac] (SMP0369541)

Organism: Homo sapiens
Category: Metabolite Pathway / Metabolic

Description:
Cardiolipin (CL) is an important component of the inner mitochondrial membrane where it constitutes about 20% of the total lipid composition. It is essential for the optimal function of numerous enzymes that are involved in mitochondrial energy metabolism (Wikipedia). Cardiolipin biosynthesis occurs mainly in the mitochondria, but there also exists an alternative synthesis route for CDP-diacylglycerol that takes place in the endoplasmic reticulum. This second route may supplement this pathway. All membrane-localized enzymes are coloured dark green in the image. First, dihydroxyacetone phosphate (or glycerone phosphate) from glycolysis is used by the cytosolic enzyme glycerol-3-phosphate dehydrogenase [NAD(+)] to synthesize sn-glycerol 3-phosphate. Second, the mitochondrial outer membrane enzyme glycerol-3-phosphate acyltransferase esterifies an acyl-group to the sn-1 position of sn-glycerol 3-phosphate to form 1-acyl-sn-glycerol 3-phosphate (lysophosphatidic acid or LPA). Third, the enzyme 1-acyl-sn-glycerol-3-phosphate acyltransferase converts LPA into phosphatidic acid (PA or 1,2-diacyl-sn-glycerol 3-phosphate) by esterifying an acyl-group to the sn-2 position of the glycerol backbone. PA is then transferred to the inner mitochondrial membrane to continue cardiolipin synthesis. Fourth, magnesium-dependent phosphatidate cytidylyltransferase catalyzes the conversion of PA into CDP-diacylglycerol. Fifth, CDP-diacylglycerol--glycerol-3-phosphate 3-phosphatidyltransferase synthesizes phosphatidylglycerophosphate (PGP). Sixth, phosphatidylglycerophosphatase and protein-tyrosine phosphatase dephosphorylates PGP to form phosphatidylglycerol (PG). Last, cardiolipin synthase catalyzes the synthesis of cardiolipin by transferring a phosphatidyl group from a second CDP-diacylglycerol to PG. It requires a divalent metal cation cofactor.

Proteins:
Glycerol-3-phosphate dehydrogenase [NAD(+)], cytoplasmic (GPD1, P21695); 1-Acyl-sn-glycerol-3-phosphate acyltransferase epsilon (AGPAT5, Q9NUQ2); Phosphatidate cytidylyltransferase 2 (CDS2, O95674); CDP-diacylglycerol--glycerol-3-phosphate 3-phosphatidyltransferase, mitochondrial (PGS1, Q32NB8); Phosphatidylglycerophosphatase and protein-tyrosine phosphatase 1 (PTPMT1, Q8WUK0); Cardiolipin synthase (CRLS1, Q9UJA2); Glycerol-3-phosphate acyltransferase

Genes in the diagram:
GPAM

Metabolites:
Anteisoheneicosanoyl-CoA; Anteisotridecanoyl-CoA; CDP-DG(a-13:0/a-21:0); CDP-DG(i-17:0/a-17:0); Coenzyme A; Cytidine monophosphate; Cytidine triphosphate; Dihydroxyacetone phosphate; Glycerol 3-phosphate; Hydrogen Ion; LysoPA(a-13:0/0:0); NAD; NADH; PA(a-13:0/a-21:0); PG(16:0/16:0); PGP(a-13:0/a-21:0); Phosphate; Pyrophosphate; Water

Reactions among these elements:
1. Dihydroxyacetone phosphate + NADH => Glycerol 3-phosphate + NAD; catalysed by Glycerol-3-phosphate dehydrogenase [NAD(+)], cytoplasmic (GPD1)
2. Anteisotridecanoyl-CoA + Glycerol 3-phosphate => Coenzyme A + LysoPA(a-13:0/0:0); catalysed by Glycerol-3-phosphate acyltransferase (GPAM)
3. LysoPA(a-13:0/0:0) + Anteisoheneicosanoyl-CoA => PA(a-13:0/a-21:0) + Coenzyme A; catalysed by 1-Acyl-sn-glycerol-3-phosphate acyltransferase epsilon (AGPAT5)
4. Cytidine triphosphate + PA(a-13:0/a-21:0) => Pyrophosphate + CDP-DG(a-13:0/a-21:0); catalysed by Phosphatidate cytidylyltransferase 2 (CDS2)
5. CDP-DG(a-13:0/a-21:0) + Glycerol 3-phosphate => PGP(a-13:0/a-21:0) + Cytidine monophosphate; catalysed by CDP-diacylglycerol--glycerol-3-phosphate 3-phosphatidyltransferase, mitochondrial (PGS1)

References:
PMID 16678169, PMID 21173190, PMID 22409430, PMID 16460752, PMID 24549054, PMID 7772607, PMID 14702039, PMID 17974005